R_gnavus (DriesClose/Validation-PaRMMoSaHN): bile acids deconjugation
Organism: an organism or community that the file does not name
6 reactions and 1 gene.

1. Taurocholate amidohydrolase, EC 3.5.1.74
   H2O + Taurocholate → Taurine + Cholate  (extracellular space)
   Genes: BPNJPA_08675

2. Glycochenodeoxycholate amidohydrolase, EC 3.5.1.24
   H2O + Glycochenodeoxycholate → Glycine + Chenodiol  (extracellular space)
   Genes: BPNJPA_08675

3. chenodeoxycholoyltaurine amidohydrolase, EC 3.5.1.74
   H2O + Taurochenodeoxycholate → Taurine + Chenodiol  (extracellular space)
   Genes: BPNJPA_08675

4. Glycodeoxycholate amidohydrolase, EC 3.5.1.24
   H2O + Glycodeoxycholate ⇌ Glycine + Deoxycholate  (cytosol)
   Genes: BPNJPA_08675

5. Taurodeoxycholate amidohydrolase, EC 3.5.1.24
   H2O + Taurodeoxycholate ⇌ Taurine + Deoxycholate  (cytosol)
   Genes: BPNJPA_08675

6. Glycocholate amidohydrolase, EC 3.5.1.24
   H2O + Glycocholate → Cholate + Glycine  (extracellular space)
   Genes: BPNJPA_08675